Amino sugar and nucleotide sugar metabolism in Escherichia coli B41
Subsystem of Unknown_SEED_model (yw595/SEED), a genome-scale metabolic model of Escherichia coli B41. It holds 13 reactions and 12 genes.
The model file names no subsystems; reactions are grouped by the subsystem or pathway that their identifiers have in BiGG, VMH, KEGG or MetaCyc, so a group may be only a fragment of its pathway.

- Acetyl-CoA + D-Glucosamine1-phosphate <=> CoA + H+ + N-Acetyl-D-glucosamine1-phosphate in the cytosol. Acetyl-CoA:D-glucosamine-1-phosphate N-acetyltransferase (EC 2.3.1.4), encoded by peg.4888.
- UTP + N-Acetyl-D-glucosamine1-phosphate <=> PPi + UDP-N-acetylglucosamine in the cytosol. UTP:N-acetyl-alpha-D-glucosamine-1-phosphate uridylyltransferase (EC 2.7.7.23), encoded by peg.4888.
- H2O + UDP-N-acetylglucosamine <=> UDP + N-Acetyl-D-mannosamine in the cytosol. UDP-N-acetyl-D-glucosamine 2-epimerase (EC 5.1.3.14), encoded by peg.4936.
- ATP + N-Acetyl-D-mannosamine <=> ADP + N-Acetylmannosamine 6-phosphate in the cytosol. ATP:N-acyl-D-mannosamine 6-phosphotransferase (EC 2.7.1.60), encoded by peg.4352.
- N-Acetyl-D-glucosamine 6-phosphate <=> N-Acetylmannosamine 6-phosphate in the cytosol. N-Acetyl-D-glucosamine 6-phosphate 2-epimerase (EC 5.1.3.9), encoded by peg.4353.
- Neu5Ac <=> Pyruvate + N-Acetyl-D-mannosamine in the cytosol. N-Acetylneuraminate pyruvate-lyase (EC 2.7.1.59, 4.1.3.3, 4.2.1.66), encoded by peg.4355.
- UDP-N-acetylglucosamine + Phosphoenolpyruvate <=> Phosphate + H+ + UDP-N-acetylglucosamine enolpyruvate in the cytosol. Phosphoenolpyruvate:UDP-N-acetyl-D-glucosamine (EC 2.5.1.7), encoded by peg.4319.
- NADP + UDP-MurNAc <=> NADPH + H+ + UDP-N-acetylglucosamine enolpyruvate in the cytosol. UDP-N-acetylmuramate:NADP+ oxidoreductase (EC 1.1.1.158, 1.3.1.98), encoded by peg.309.
- UDP-N-acetylglucosamine <=> UDP-N-acetyl-D-mannosamine in the cytosol. UDP-N-acetyl-D-glucosamine 2-epimerase (EC 5.1.3.14), encoded by peg.4936.
- UDP-N-acetylglucosamine <=> UDP-N-acetyl-D-galactosamine in the cytosol. UDP-N-acetyl-D-glucosamine 4-epimerase (EC 5.1.3.7), encoded by (peg.1432) or (peg.1631) or (peg.1631).
- H2O + N-Acetyl-D-glucosamine 6-phosphate <=> Acetate + D-Glucosamine phosphate in the cytosol. N-Acetyl-D-glucosamine-6-phosphate amidohydrolase (EC 3.5.1.25), encoded by peg.1483.
- D-Glucosamine1-phosphate <=> D-Glucosamine phosphate in the cytosol. D-Glucosamine 1-phosphate 1,6-phosphomutase (EC 5.4.2.2), encoded by peg.4305.
- H2O + D-Glucosamine phosphate <=> NH3 + D-fructose-6-phosphate in the cytosol. D-Glucosamine-6-phosphate ketol-isomerase(deaminating) (EC 3.5.99.6), encoded by peg.1482.

Genes: peg.4888, peg.4936, peg.4353, peg.1483, peg.4319, peg.4352, peg.1432, peg.1631, peg.4355, peg.309, peg.4305, peg.1482